One subsystem of 709 (emmaatlls/git_repository_emma), a genome-scale metabolic model of an organism or community that the file does not name: 10 reactions and 7 genes.
The model file names no subsystems; reactions are grouped by the subsystem or pathway that their identifiers have in BiGG, VMH, KEGG or MetaCyc, so a group may be only a fragment of its pathway.

reaction | equation | compartment | EC | gene rule | PMID
L Aspartate 3 hydroxylase | 2-Oxoglutarate + L-Aspartate + O2 -> Erythro 3 HydroxyL aspartate + CO2 + Succinate | cytosol | - | - | -
Ferribactin synthase  P putida specific | L-2,4-Diaminobutanoate + Erythro 3 HydroxyL aspartate + L-Aspartate + Glycine + N5 hydroxyL ornithine + Ornithine + L-Serine + H+ -> Ferribactin Pputida KT2440 specific + 6 H2O | cytosol | - | BFONLB_03484 and BFONLB_03486 and BFONLB_04966 and BFONLB_05455 | -
Carboxymycobactin secretion  to periplasm | Carboxymycobactin T (R=8 carbon, final carbon is carboxyl group) [cytosol] + H+ [periplasm] -> Carboxymycobactin T (R=8 carbon, final carbon is carboxyl group) [periplasm] + H+ [cytosol] | several | - | - | -
Carboxymycobactin secretion  to extracellular | Carboxymycobactin T (R=8 carbon, final carbon is carboxyl group) [periplasm] + H+ [periplasm] -> Carboxymycobactin T (R=8 carbon, final carbon is carboxyl group) [extracellular space] + H+ [cytosol] | several | - | - | -
Mycobactin Fe loading reaction  spontaneous | Iron (Fe3+) + Mycobactin T -> Iron III chelated mycobactin T | extracellular space | - | none (spontaneous) | -
L ornithine 5 monooxygenase | Nicotinamide adenine dinucleotide - reduced + O2 + Ornithine -> H2O + N5 hydroxyL ornithine + Nicotinamide adenine dinucleotide | cytosol | - | - | -
Pyoverdine maduration I | Ferribactin Pputida KT2440 specific -> Pyoverdine precursor I | periplasm | - | BFONLB_03103 | -
Pyoverdine maduration 2 | Pyoverdine precursor I -> Pyoverdine P putida specific | periplasm | - | BFONLB_02009 | -
Pyoverdine export system | ATP [cytosol] + H2O [cytosol] + Pyoverdine P putida specific [periplasm] -> ADP [cytosol] + H+ [cytosol] + Phosphate [cytosol] + Pyoverdine P putida specific [extracellular space] | several | - | BFONLB_05064 | -
Ferripyoverdine complex formation  P putida KT2440 specific | Iron (Fe3+) + Pyoverdine P putida specific <-> Ferrypyoverdine P putida KT2440 specific | extracellular space | - | none (spontaneous) | -

Subsystem: Iron uptake and metabolism